Lactobacillus plantarum strain Lp820 (Tjmoutinho/Lactobacillus): Glycerophospholipid metabolism
Organism: Lactiplantibacillus plantarum
10 reactions and 10 genes.
The model file names no subsystems; reactions are grouped by the subsystem or pathway that their identifiers have in BiGG, VMH, KEGG or MetaCyc, so a group may be only a fragment of its pathway.

reaction | equation | compartment | EC | gene rule | PMID
sn-Glycero-3-phosphocholine glycerophosphohydrolase | H2O + Glycerophosphocholine => H+ + Glycerol-3-phosphate + Choline | cytosol | 3.1.4.2, 3.1.4.46 | 1590_._585_._peg_._1522 or 1590_._585_._peg_._2866 or 1590_._585_._peg_._3130 | -
sn-Glycerol-3-phosphate:oxygen 2-oxidoreductase | O2 + Glycerol-3-phosphate => H2O2 + Glycerone-phosphate | cytosol | 1.1.3.21 | 1590_._585_._peg_._581 | -
sn-Glycerol-3-phosphate:NADP+ 2-oxidoreductase | NADP + Glycerol-3-phosphate <=> NADPH + H+ + Glycerone-phosphate | cytosol | 1.1.1.94 | 1590_._585_._peg_._2401 or 1590_._585_._peg_._2401 | -
sn-Glycerol-3-phosphate:NAD+ 2-oxidoreductase | NAD + Glycerol-3-phosphate <=> NADH + H+ + Glycerone-phosphate | cytosol | 1.1.1.8, 1.1.1.94 | 1590_._585_._peg_._2401 or 1590_._585_._peg_._2401 | -
Acyl-CoA:glycerone-phosphate O-acyltransferase | Glycerone-phosphate + Acyl-CoA <=> CoA + Acylglycerone phosphate | cytosol | 2.3.1.42 | 1590_._585_._peg_._1486 | -
sn-Glycero-3-phosphoethanolamine glycerophosphohydrolase | H2O + Glycerophosphoethanolamine <=> H+ + Glycerol-3-phosphate + Aminoethanol | cytosol | 3.1.4.2, 3.1.4.46 | 1590_._585_._peg_._1522 or 1590_._585_._peg_._2866 or 1590_._585_._peg_._3130 | -
CTP:sn-glycerol-3-phosphate cytidylyltransferase | CTP + Glycerol-3-phosphate <=> PPi + CDPglycerol | cytosol | 2.7.7.39 | 1590_._585_._peg_._2800 | -
ethanolamine ammonia-lyase (acetaldehyde-forming) | Aminoethanol <=> NH3 + Acetaldehyde | cytosol | 4.3.1.7 | 1590_._585_._peg_._2211 | -
ATP:choline phosphotransferase | ATP + Choline <=> ADP + H+ + Phosphocholine | cytosol | 2.7.1.32 | 1590_._585_._peg_._779 | -
CTP:ethanolamine-phosphate cytidylyltransferase | CTP + Phosphoethanolamine <=> PPi + CDPethanolamine | cytosol | 2.7.7.14 | 1590_._585_._peg_._3090 | -

Genes: 1590_._585_._peg_._2211, 1590_._585_._peg_._581, 1590_._585_._peg_._2401, 1590_._585_._peg_._1522, 1590_._585_._peg_._2866, 1590_._585_._peg_._3130, 1590_._585_._peg_._3090, 1590_._585_._peg_._779, 1590_._585_._peg_._1486, 1590_._585_._peg_._2800